Cardiolipin Biosynthesis CL(16:0/20:4(8Z,11Z,14Z,17Z)/22:0/22:0) (SMP0098672, PW099695)

Organism: Drosophila melanogaster
Category: Metabolite Pathway / Metabolic

Summary
Cardiolipin (CL) is an important component of the inner mitochondrial membrane where it constitutes about 20% of the total lipid composition. It is essential for the optimal function of numerous enzymes that are involved in mitochondrial energy metabolism (Wikipedia). Cardiolipin biosynthesis occurs mainly in the mitochondria, but there also exists an alternative synthesis route for CDP-diacylglycerol that takes place in the endoplasmic reticulum. This second route may supplement this pathway. All membrane-localized enzymes are coloured dark green in the image. First, dihydroxyacetone phosphate (or glycerone phosphate) from glycolysis is used by the cytosolic enzyme glycerol-3-phosphate dehydrogenase [NAD(+)] to synthesize sn-glycerol 3-phosphate. Second, the mitochondrial outer membrane enzyme glycerol-3-phosphate acyltransferase esterifies an acyl-group to the sn-1 position of sn-glycerol 3-phosphate to form 1-acyl-sn-glycerol 3-phosphate (lysophosphatidic acid or LPA). Third, the enzyme 1-acyl-sn-glycerol-3-phosphate acyltransferase converts LPA into phosphatidic acid (PA or 1,2-diacyl-sn-glycerol 3-phosphate) by esterifying an acyl-group to the sn-2 position of the glycerol backbone. PA is then transferred to the inner mitochondrial membrane to continue cardiolipin synthesis. Fourth, magnesium-dependent phosphatidate cytidylyltransferase catalyzes the conversion of PA into CDP-diacylglycerol. Fifth, CDP-diacylglycerol--glycerol-3-phosphate 3-phosphatidyltransferase synthesizes phosphatidylglycerophosphate (PGP). Sixth, phosphatidylglycerophosphatase and protein-tyrosine phosphatase dephosphorylates PGP to form phosphatidylglycerol (PG). Last, cardiolipin synthase catalyzes the synthesis of cardiolipin by transferring a phosphatidyl group from a second CDP-diacylglycerol to PG. It requires a divalent metal cation cofactor.

Reactions and transport
1. NADH + Dihydroxyacetone phosphate + Hydrogen Ion => NAD + Glycerol 3-phosphate; enzyme: Glycerol-3-phosphate dehydrogenase [NAD(+)], cytoplasmic (Gpdh)
2. Palmityl-CoA + Glycerol 3-phosphate => Coenzyme A + LPA(16:0/0:0); enzyme: BcDNA.GH07066 (mino)
3. LPA(16:0/0:0) + Eicosatetraenoyl-CoA => Coenzyme A + PA(16:0/20:4(8Z,11Z,14Z,17Z)); enzyme: 1-acyl-sn-glycerol-3-phosphate acyltransferase (Agpat1)
4. Transport: PA(16:0/20:4(8Z,11Z,14Z,17Z)) [Mitochondrial Outer Membrane] => PA(16:0/20:4(8Z,11Z,14Z,17Z)) [Mitochondrial Inner Membrane]
5. Cytidine triphosphate + PA(16:0/20:4(8Z,11Z,14Z,17Z)) => CDP-DG(16:0/20:4(8Z,11Z,14Z,17Z)) + Pyrophosphate; enzyme: Phosphatidate cytidylyltransferase (CdsA-RA); EC 2.7.7.41
6. CDP-DG(16:0/20:4(8Z,11Z,14Z,17Z)) + Glycerol 3-phosphate => Cytidine monophosphate + PGP(16:0/20:4(8Z,11Z,14Z,17Z)); enzyme: CDP-diacylglycerol--glycerol-3-phosphate 3-phosphatidyltransferase (PL D); EC 2.7.8.5
7. Water + PGP(16:0/20:4(8Z,11Z,14Z,17Z)) => PG(16:0/20:4(8Z,11Z,14Z,17Z)) + Phosphate; enzyme: Phosphatidylglycerophosphatase and protein-tyrosine phosphatase 1 (PTPMT1)
8. PG(16:0/20:4(8Z,11Z,14Z,17Z)) + CDP-DG(22:0/22:0) => Cytidine monophosphate + CL(16:0/20:4(8Z,11Z,14Z,17Z)/22:0/22:0); enzyme: Probable cardiolipin synthase (CMP-forming) (CLS)

Linked pathways
Glycolysis via Dihydroxyacetone phosphate

Proteins
Phosphatidate cytidylyltransferase (CdsA-RA, B6IDT4); BcDNA.GH07066 (mino, Q9Y137); 1-acyl-sn-glycerol-3-phosphate acyltransferase (Agpat1, Q9VYJ4); Glycerol-3-phosphate dehydrogenase [NAD(+)], cytoplasmic (Gpdh, Q9VML0); CDP-diacylglycerol--glycerol-3-phosphate 3-phosphatidyltransferase (PL D, Q9VE36); Phosphatidylglycerophosphatase and protein-tyrosine phosphatase 1 (PTPMT1, Q9VCI6); Probable cardiolipin synthase (CMP-forming) (CLS, Q9VBN4)

Metabolites
CDP-DG(16:0/20:4(8Z,11Z,14Z,17Z)); CDP-DG(22:0/22:0); CL(16:0/20:4(8Z,11Z,14Z,17Z)/22:0/22:0); Coenzyme A; Cytidine monophosphate; Cytidine triphosphate; Dihydroxyacetone phosphate; Eicosatetraenoyl-CoA; Glycerol 3-phosphate; Hydrogen Ion; LPA(16:0/0:0); NAD; NADH; PA(16:0/20:4(8Z,11Z,14Z,17Z)); PG(16:0/20:4(8Z,11Z,14Z,17Z)); PGP(16:0/20:4(8Z,11Z,14Z,17Z)); Palmityl-CoA; Phosphate; Pyrophosphate; Water

References
PMID 21676256, PMID 22409430, PMID 21985965, PMID 10731132, PMID 12537568, PMID 12537572